Biosynthesis of various antibiotics - Alkalihalobacillus sp. AL-G
KEGG pathway alkg00998
Organism: Alkalihalobacillus sp. AL-G (Prokaryotes > Bacteria > Bacilli > Alkalihalobacillus)
Projected from a reference pathway through KEGG orthologs, so not all of it need apply to this organism.
Only part of this genome's gene assignments is listed here.
Class: Metabolism > Biosynthesis of other secondary metabolites

Reactions:
Anthraniloyl-CoA => 2-Methylquinolin-4-ol. Anthraniloyl-CoA + 2 Malonyl-CoA <=> 2-Methylquinolin-4-ol + 3 CO2 + 3 CoA (R12049, EC 2.3.1.-). Catalysed by acyl carrier protein: acpP (MOJ78_09660).
